One subsystem of E_rectale_ATCC33656 (cumbof/muODE), a genome-scale metabolic model of an organism or community that the file does not name: 14 reactions and 7 genes.

1. 5-Methyltetrahydrofolate:L-homocysteine S-methyltransferase, EC 2.1.1.13
   Homocysteine + 5-Methyltetrahydrofolate -> L-Methionine + Tetrahydrofolate  (cytosol)
   Genes: NC_012781_1_1252

2. 5,6,7,8-Tetrahydrofolate:NAD+ oxidoreductase, EC 1.5.1.3
   NAD + Tetrahydrofolate <-> H+ + NADH + Dihydrofolate  (cytosol)
   Genes: NC_012781_1_1083 or NC_012781_1_1241 or NC_012781_1_2593

3. 5,6,7,8-Tetrahydrofolate:NADP+ oxidoreductase, EC 1.5.1.3
   NADP + Tetrahydrofolate <-> H+ + NADPH + Dihydrofolate  (cytosol)
   Genes: NC_012781_1_1083 or NC_012781_1_1241 or NC_012781_1_2593

4. Dihydrofolate:NAD+ oxidoreductase, EC 1.5.1.3
   NAD + Dihydrofolate <-> H+ + NADH + Folate  (cytosol)
   Genes: NC_012781_1_1083 or NC_012781_1_1241 or NC_012781_1_2593

5. Dihydrofolate:NADP+ oxidoreductase, EC 1.5.1.3
   H+ + NADPH + Folate -> NADP + Dihydrofolate  (cytosol)
   Genes: NC_012781_1_1083 or NC_012781_1_1241 or NC_012781_1_2593

6. 5,6,7,8-tetrahydrofolate:NADP+ oxidoreductase, EC 1.5.1.3
   2 H+ + 2 NADPH + Folate -> 2 NADP + Tetrahydrofolate  (cytosol)
   Genes: NC_012781_1_1083 or NC_012781_1_1241 or NC_012781_1_2593

7. 5,10-Methylenetetrahydrofolate:glycine hydroxymethyltransferase, EC 2.1.2.1
   H2O + Glycine + 5-10-Methylenetetrahydrofolate <-> L-Serine + Tetrahydrofolate  (cytosol)
   Genes: NC_012781_1_972

8. 5,10-methylenetetrahydromethanopterin:glycine hydroxymethyltransferase, EC 2.1.2.1
   L-Serine + H4MPT -> H2O + Glycine + 5,10-Methylenetetrahydromethanopterin  (cytosol)
   Genes: NC_012781_1_972 Closed in the default model.

9. TMDSf, EC 2.1.1.45
   5-10-Methylenetetrahydrofolate + dUMP + FMNH2 <-> H+ + FMN + Tetrahydrofolate + dTMP  (cytosol)
   Genes: NC_012781_1_1082

10. 5,6,7,8-Tetrahydrofolate:NAD+ oxidoreductase, EC 1.5.1.3
   2 H+ + 2 NADH + Folate -> 2 NAD + Tetrahydrofolate  (cytosol)
   Genes: NC_012781_1_1083 or NC_012781_1_1241 or NC_012781_1_2593

11. 5,10-methylenetetrahydrofolate:NADP+ oxidoreductase, EC 1.5.1.5
   NADP + 5-10-Methylenetetrahydrofolate <-> NADPH + 5-10-Methenyltetrahydrofolate  (cytosol)
   Genes: NC_012781_1_1730

12. 5,10-Methenyltetrahydrofolate 5-hydrolase(decyclizing), EC 3.5.4.9
   H2O + 5-10-Methenyltetrahydrofolate <-> H+ + 10-Formyltetrahydrofolate  (cytosol)
   Genes: NC_012781_1_1730

13. 5,10-Methylenetetrahydrofolate:dUMP C-methyltransferase, EC 2.1.1.45
   5-10-Methylenetetrahydrofolate + dUMP -> Dihydrofolate + dTMP  (cytosol)
   Genes: NC_012781_1_1082

14. 5-methyltetrahydropteroyltri-L-glutamate:L-selenohomocysteine Se-methyltransferase, EC 2.1.1.13
   5-Methyltetrahydropteroyltri-L-glutamate + Selenohomocysteine <-> Tetrahydropteroyltri-L-glutamate + Selenomethionine  (cytosol)
   Genes: NC_012781_1_1252

Subsystem: N10-formyl-tetrahydrofolate biosynthesis